A KEGG organism pathway
Organism: Methanobacterium lacus (Prokaryotes > Archaea > Methanobacteriota > Methanobacterium)
Projected from a reference pathway through KEGG orthologs, so not all of it need apply to this organism.

[Reaction sequence 1]
Step 1: CO2 <=> Formylmethanofuran. Formylmethanofuran + 2 Oxidized ferredoxin + H2O <=> Methanofuran + 2 Reduced ferredoxin + CO2 + 2 H+ (R03015, EC 1.2.7.12). Catalysed by formylmethanofuran dehydrogenase subunit A: Metbo_2509; formylmethanofuran dehydrogenase subunit B: Metbo_2510; formylmethanofuran dehydrogenase subunit C: Metbo_2508; formylmethanofuran dehydrogenase subunit D: Metbo_2511; 4Fe-4S ferredoxin: Metbo_2514; 4Fe-4S ferredoxin: Metbo_2502, Metbo_2513; 4Fe-4S ferredoxin: Metbo_2512; formylmethanofuran dehydrogenase subunit E: Metbo_2052, Metbo_2505.
Step 2: Formylmethanofuran => 5-Formyl-5,6,7,8-tetrahydromethanopterin. Formylmethanofuran + 5,6,7,8-Tetrahydromethanopterin <=> Methanofuran + 5-Formyl-5,6,7,8-tetrahydromethanopterin (R03390, EC 2.3.1.101). Catalysed by formylmethanofuran--tetrahydromethanopterin N-formyltransferase: Metbo_0252, Metbo_1272.
Step 3: 5-Formyl-5,6,7,8-tetrahydromethanopterin <=> 5,10-Methenyltetrahydromethanopterin. 5,10-Methenyltetrahydromethanopterin + H2O <=> 5-Formyl-5,6,7,8-tetrahydromethanopterin + H+ (R03464, EC 3.5.4.27). Catalysed by methenyltetrahydromethanopterin cyclohydrolase: Metbo_2195.
Step 4: 5,10-Methenyltetrahydromethanopterin => 5,10-Methylenetetrahydromethanopterin. 5,10-Methylenetetrahydromethanopterin + Coenzyme F420 + H+ <=> 5,10-Methenyltetrahydromethanopterin + Reduced coenzyme F420 (R04456, EC 1.5.98.1). Catalysed by methylenetetrahydromethanopterin dehydrogenase: Metbo_0080.
Step 5: 5,10-Methylenetetrahydromethanopterin => 5-Methyl-5,6,7,8-tetrahydromethanopterin. 5,10-Methylenetetrahydromethanopterin + Reduced coenzyme F420 <=> 5-Methyl-5,6,7,8-tetrahydromethanopterin + Coenzyme F420 (R04464, EC 1.5.98.2). Catalysed by 5,10-methylenetetrahydromethanopterin reductase: Metbo_0510.
Step 6: 5-Methyl-5,6,7,8-tetrahydromethanopterin + Coenzyme M => 2-(Methylthio)ethanesulfonate. 5-Methyl-5,6,7,8-tetrahydromethanopterin + Coenzyme M + 2 Sodium cation(side 1) <=> 5,6,7,8-Tetrahydromethanopterin + 2-(Methylthio)ethanesulfonate + 2 Sodium cation(side 2) (R04347, EC 7.2.1.4). Catalysed by tetrahydromethanopterin S-methyltransferase subunit A: Metbo_0358; tetrahydromethanopterin S-methyltransferase subunit B: Metbo_0357; tetrahydromethanopterin S-methyltransferase subunit C: Metbo_0356; tetrahydromethanopterin S-methyltransferase subunit D: Metbo_0355; tetrahydromethanopterin S-methyltransferase subunit E: Metbo_0354; tetrahydromethanopterin S-methyltransferase subunit F: Metbo_0359; tetrahydromethanopterin S-methyltransferase subunit G: Metbo_0360; tetrahydromethanopterin S-methyltransferase subunit H: Metbo_0361.
Step 7: 2-(Methylthio)ethanesulfonate + Coenzyme B => Methane + Coenzyme M 7-mercaptoheptanoylthreonine-phosphate heterodisulfide. Coenzyme B + 2-(Methylthio)ethanesulfonate <=> Coenzyme M 7-mercaptoheptanoylthreonine-phosphate heterodisulfide + Methane (R04541, EC 2.8.4.1). Catalysed by methyl-coenzyme M reductase alpha subunit: Metbo_0353, Metbo_2281; methyl-coenzyme M reductase beta subunit: Metbo_0349, Metbo_2278; methyl-coenzyme M reductase gamma subunit: Metbo_0352, Metbo_2280.
Step 8: Coenzyme M 7-mercaptoheptanoylthreonine-phosphate heterodisulfide => Coenzyme B + Coenzyme M. Coenzyme B + Coenzyme M + 2 Oxidized ferredoxin <=> Coenzyme M 7-mercaptoheptanoylthreonine-phosphate heterodisulfide + 2 Reduced ferredoxin + 2 H+ (R11931, EC 1.8.7.3). Catalysed by heterodisulfide reductase subunit A2: Metbo_0164; heterodisulfide reductase subunit B2: Metbo_0701; heterodisulfide reductase subunit C2: Metbo_0700; heterodisulfide reductase subunit A1: Metbo_1205, Metbo_2477; heterodisulfide reductase subunit B1: Metbo_1206, Metbo_1249, Metbo_2478; heterodisulfide reductase subunit C1: Metbo_1207, Metbo_2479. Alternatively: Coenzyme B + Coenzyme M + 2 Coenzyme F420 + 2 Reduced ferredoxin + 2 H+ <=> Coenzyme M 7-mercaptoheptanoylthreonine-phosphate heterodisulfide + 2 Reduced coenzyme F420 + 2 Oxidized ferredoxin (R11928, EC 1.8.98.4). Catalysed by heterodisulfide reductase subunit A2: Metbo_0164; heterodisulfide reductase subunit B2: Metbo_0701; heterodisulfide reductase subunit C2: Metbo_0700. Alternatively: Coenzyme B + Coenzyme M + 2 Reduced ferredoxin + 2 H+ <=> Coenzyme M 7-mercaptoheptanoylthreonine-phosphate heterodisulfide + 2 Oxidized ferredoxin + 2 Hydrogen (R11943, EC 1.8.98.5). Catalysed by heterodisulfide reductase subunit A2: Metbo_0164; heterodisulfide reductase subunit B2: Metbo_0701; heterodisulfide reductase subunit C2: Metbo_0700; F420-non-reducing hydrogenase large subunit: Metbo_0370, Metbo_0639; F420-non-reducing hydrogenase iron-sulfur subunit: Metbo_0368; F420-non-reducing hydrogenase small subunit: Metbo_0369, Metbo_0640. Alternatively: Coenzyme B + Coenzyme M + 2 Reduced ferredoxin + 2 CO2 + 2 H+ <=> Coenzyme M 7-mercaptoheptanoylthreonine-phosphate heterodisulfide + 2 Oxidized ferredoxin + 2 Formate (R11944, EC 1.8.98.6). Catalysed by heterodisulfide reductase subunit A2: Metbo_0164; heterodisulfide reductase subunit B2: Metbo_0701; heterodisulfide reductase subunit C2: Metbo_0700; F420-non-reducing hydrogenase iron-sulfur subunit: Metbo_0368.

[Reaction sequence 2 (genes listed for only part of it)]
Step 1: Acetate <=> Acetyl phosphate. Reaction R00315. No gene is listed for this step.
Step 2: Acetyl phosphate <=> Acetyl-CoA. Reaction R00230. No gene is listed for this step.
  Alternative to steps 1-2: Acetate => Acetyl-CoA. ATP + Acetate + CoA <=> AMP + Diphosphate + Acetyl-CoA (R00235, EC 6.2.1.1). Catalysed by acetyl-CoA synthetase: Metbo_0567, Metbo_1715, Metbo_1898, Metbo_2455.
Step 3: Acetyl-CoA => 5-Methyl-5,6,7,8-tetrahydromethanopterin. Acetyl-CoA + 5,6,7,8-Tetrahydromethanopterin <=> CoA + 5-Methyl-5,6,7,8-tetrahydromethanopterin + CO (R09096). Catalysed by acetyl-CoA decarbonylase/synthase, CODH/ACS complex subunit beta: Metbo_0464; acetyl-CoA decarbonylase/synthase, CODH/ACS complex subunit delta: Metbo_0466; acetyl-CoA decarbonylase/synthase, CODH/ACS complex subunit gamma: Metbo_0467.
Step 4: 5-Methyl-5,6,7,8-tetrahydromethanopterin + Coenzyme M => 2-(Methylthio)ethanesulfonate. Reaction R04347 (Metbo_0358, Metbo_0357, Metbo_0356, Metbo_0355, Metbo_0354, Metbo_0359, Metbo_0360, Metbo_0361), as in step 6 of reaction sequence 1.
Step 5: 2-(Methylthio)ethanesulfonate + Coenzyme B => Methane + Coenzyme M 7-mercaptoheptanoylthreonine-phosphate heterodisulfide. Reaction R04541 (Metbo_0353, Metbo_2281, Metbo_0349, Metbo_2278, Metbo_0352, Metbo_2280), as in step 7 of reaction sequence 1.
Step 6: Coenzyme M 7-mercaptoheptanoylthreonine-phosphate heterodisulfide => Coenzyme B + Coenzyme M. Reaction R11931 (Metbo_0164, Metbo_0701, Metbo_0700, Metbo_1205, Metbo_2477, Metbo_1206, Metbo_1249, Metbo_2478, Metbo_1207, Metbo_2479), as in step 8 of reaction sequence 1. Alternatively: Reaction R11928 (Metbo_0164, Metbo_0701, Metbo_0700), as in step 8 of reaction sequence 1. Alternatively: Reaction R11943 (Metbo_0164, Metbo_0701, Metbo_0700, Metbo_0370, Metbo_0639, Metbo_0368, Metbo_0369, Metbo_0640), as in step 8 of reaction sequence 1. Alternatively: Reaction R11944 (Metbo_0164, Metbo_0701, Metbo_0700, Metbo_0368), as in step 8 of reaction sequence 1.

[Reaction sequence 3]
Step 1: Acetyl-CoA <=> Pyruvate. 2 Reduced ferredoxin + Acetyl-CoA + CO2 + 2 H+ <=> 2 Oxidized ferredoxin + Pyruvate + CoA (R01196, EC 1.2.7.1, 1.2.7.11). Catalysed by pyruvate ferredoxin oxidoreductase alpha subunit: Metbo_0488; pyruvate ferredoxin oxidoreductase beta subunit: Metbo_0487; pyruvate ferredoxin oxidoreductase delta subunit: Metbo_0489; pyruvate ferredoxin oxidoreductase gamma subunit: Metbo_0490; 2-oxoglutarate/2-oxoacid ferredoxin oxidoreductase subunit alpha: Metbo_1456, Metbo_2408, Metbo_2451; 2-oxoglutarate/2-oxoacid ferredoxin oxidoreductase subunit beta: Metbo_1457, Metbo_2407, Metbo_2450.
Step 2: Pyruvate => Oxaloacetate. ATP + Pyruvate + HCO3- <=> ADP + Orthophosphate + Oxaloacetate (R00344, EC 6.4.1.1). Catalysed by pyruvate carboxylase subunit A: Metbo_0764; pyruvate carboxylase subunit B: Metbo_0395.
Step 3: Oxaloacetate <=> (S)-Malate. (S)-Malate + NAD+ <=> Oxaloacetate + NADH + H+ (R00342, EC 1.1.1.37). Catalysed by malate dehydrogenase: Metbo_0579.
Step 4: (S)-Malate <=> Fumarate. (S)-Malate <=> Fumarate + H2O (R01082, EC 4.2.1.2). Catalysed by fumarate hydratase subunit alpha: Metbo_0429, Metbo_0484; fumarate hydratase subunit beta: Metbo_0382, Metbo_0744.
Step 5: Fumarate <=> Succinate. Fumarate + Coenzyme M + Coenzyme B <=> Succinate + Coenzyme M 7-mercaptoheptanoylthreonine-phosphate heterodisulfide (R10660, EC 1.3.4.1). Catalysed by fumarate reductase (CoM/CoB) subunit A: Metbo_0043; fumarate reductase (CoM/CoB) subunit B: Metbo_0664.
Step 6: Succinate <=> Succinyl-CoA. ATP + Succinate + CoA <=> ADP + Orthophosphate + Succinyl-CoA (R00405, EC 6.2.1.5). Catalysed by succinyl-CoA synthetase alpha subunit: Metbo_0628; succinyl-CoA synthetase beta subunit: Metbo_2405.
Step 7: Succinyl-CoA <=> 2-Oxoglutarate. 2 Reduced ferredoxin + Succinyl-CoA + CO2 + 2 H+ <=> 2 Oxidized ferredoxin + 2-Oxoglutarate + CoA (R01197, EC 1.2.7.11, 1.2.7.3). Catalysed by 2-oxoglutarate/2-oxoacid ferredoxin oxidoreductase subunit alpha: Metbo_1456, Metbo_2408, Metbo_2451; 2-oxoglutarate/2-oxoacid ferredoxin oxidoreductase subunit beta: Metbo_1457, Metbo_2407, Metbo_2450; 2-oxoglutarate ferredoxin oxidoreductase subunit delta: Metbo_2409; 2-oxoglutarate ferredoxin oxidoreductase subunit gamma: Metbo_2406.

[Reaction sequence 4]
Step 1: CO2 <=> CO. CO + H2O + 2 Oxidized ferredoxin <=> CO2 + 2 Reduced ferredoxin + 2 H+ (R07157, EC 1.2.7.4). Catalysed by anaerobic carbon-monoxide dehydrogenase, CODH/ACS complex subunit alpha: Metbo_0462; anaerobic carbon-monoxide dehydrogenase, CODH/ACS complex subunit epsilon: Metbo_0463; anaerobic carbon-monoxide dehydrogenase iron sulfur subunit: Metbo_0485, Metbo_0486.
Step 2: CO => Acetyl-CoA. Reaction R09096 (Metbo_0464, Metbo_0466, Metbo_0467), as in step 3 of reaction sequence 2. Alternatively: Acetyl-CoA + Tetrahydrosarcinapterin <=> CoA + 5-Methyl-H4SPT + CO (R10219). Catalysed by acetyl-CoA decarbonylase/synthase, CODH/ACS complex subunit beta: Metbo_0464; acetyl-CoA decarbonylase/synthase, CODH/ACS complex subunit delta: Metbo_0466; acetyl-CoA decarbonylase/synthase, CODH/ACS complex subunit gamma: Metbo_0467.

[Reaction sequence 5]
Step 1: D-Fructose 6-phosphate <=> D-arabino-Hex-3-ulose 6-phosphate. D-arabino-Hex-3-ulose 6-phosphate <=> D-Fructose 6-phosphate (R05339, EC 5.3.1.27). Catalysed by 6-phospho-3-hexuloisomerase: Metbo_0617, Metbo_2522.
Step 2: D-arabino-Hex-3-ulose 6-phosphate <=> D-Ribulose 5-phosphate. D-Ribulose 5-phosphate + Formaldehyde <=> D-arabino-Hex-3-ulose 6-phosphate (R05338, EC 4.1.2.43). Catalysed by 3-hexulose-6-phosphate synthase: Metbo_2333; bifunctional enzyme Fae/Hps: Metbo_0071.
Step 3: D-Ribulose 5-phosphate <=> D-Ribose 5-phosphate. D-Ribose 5-phosphate <=> D-Ribulose 5-phosphate (R01056, EC 5.3.1.6). Catalysed by ribose 5-phosphate isomerase A: Metbo_1018.

[Reaction sequence 6]
Step 1: L-Serine => O-Acetyl-L-serine. L-Serine + Acetyl-CoA <=> O-Acetyl-L-serine + CoA (R00586, EC 2.3.1.30). Catalysed by serine O-acetyltransferase: Metbo_1178.
Step 2: O-Acetyl-L-serine + Hydrogen sulfide => L-Cysteine. O-Acetyl-L-serine + Hydrogen sulfide <=> L-Cysteine + Acetate (R00897, EC 2.5.1.47). Catalysed by cysteine synthase: Metbo_1179.

[Reaction sequence 7 (genes listed for only part of it)]
Step 1: Acetyl-CoA <=> Pyruvate. Reaction R01196 (Metbo_0488, Metbo_0487, Metbo_0489, Metbo_0490, Metbo_1456, Metbo_2408, Metbo_2451, Metbo_1457, Metbo_2407, Metbo_2450), as in step 1 of reaction sequence 3.
Step 2: Pyruvate => Phosphoenolpyruvate. ATP + Pyruvate + H2O <=> AMP + Phosphoenolpyruvate + Orthophosphate (R00199, EC 2.7.9.2). Catalysed by pyruvate, water dikinase: Metbo_0380.
Step 3: Phosphoenolpyruvate => Oxaloacetate. Reaction R00345. No gene is listed for this step.
  Alternative to steps 2-3: Pyruvate => Oxaloacetate. Reaction R00344 (Metbo_0764, Metbo_0395), as in step 2 of reaction sequence 3.
Step 4: Oxaloacetate <=> (S)-Malate. Reaction R00342 (Metbo_0579), as in step 3 of reaction sequence 3.
Step 5: (S)-Malate <=> Fumarate. Reaction R01082 (Metbo_0429, Metbo_0484, Metbo_0382, Metbo_0744), as in step 4 of reaction sequence 3.
Step 6: Fumarate <=> Succinate. Quinone + Succinate <=> Hydroquinone + Fumarate (R02164, EC 1.3.5.1). Catalysed by succinate dehydrogenase flavoprotein subunit: Metbo_2113; succinate dehydrogenase iron-sulfur subunit: Metbo_2112.
Step 7: Succinate <=> Succinyl-CoA. Reaction R00405 (Metbo_0628, Metbo_2405), as in step 6 of reaction sequence 3.
Step 8: Succinyl-CoA <=> 2-Oxoglutarate. Reaction R01197 (Metbo_1456, Metbo_2408, Metbo_2451, Metbo_1457, Metbo_2407, Metbo_2450, Metbo_2409, Metbo_2406), as in step 7 of reaction sequence 3.
Step 9: 2-Oxoglutarate <=> Isocitrate. Reaction R00267. No gene is listed for this step.
Step 10: Isocitrate => cis-Aconitate. Reaction R01900. No gene is listed for this step.
Step 11: cis-Aconitate => Citrate. Reaction R01325. No gene is listed for this step.
Step 12: Citrate => (3S)-Citryl-CoA. Reaction R01322. No gene is listed for this step.
Step 13: (3S)-Citryl-CoA => Oxaloacetate + Acetyl-CoA. Reaction R00354. No gene is listed for this step.

[Reaction sequence 8 (genes listed for only part of it)]
Step 1: alpha-D-Glucose => alpha-D-Glucose 6-phosphate. Reaction R01786 or R02189 or R09085. No gene is listed for this step.
Step 2: alpha-D-Glucose 6-phosphate <=> D-Fructose 6-phosphate. Reaction R13199. No gene is listed for this step.
Step 3: D-Fructose 6-phosphate => D-Fructose 1,6-bisphosphate. Reaction R00756 or R05805. No gene is listed for this step.
Step 4: D-Fructose 1,6-bisphosphate <=> Glycerone phosphate + D-Glyceraldehyde 3-phosphate (R01068, EC 4.1.2.13). Catalysed by fructose 1,6-bisphosphate aldolase/phosphatase: Metbo_0582; fructose-bisphosphate aldolase / 2-amino-3,7-dideoxy-D-threo-hept-6-ulosonate synthase: Metbo_1361.
Step 5: Glycerone phosphate <=> D-Glyceraldehyde 3-phosphate. D-Glyceraldehyde 3-phosphate <=> Glycerone phosphate (R01015, EC 5.3.1.1). Catalysed by triosephosphate isomerase (TIM): Metbo_2401.
Step 6: D-Glyceraldehyde 3-phosphate <=> 3-Phospho-D-glyceroyl phosphate. D-Glyceraldehyde 3-phosphate + Orthophosphate + NAD+ <=> 3-Phospho-D-glyceroyl phosphate + NADH + H+ (R01061, EC 1.2.1.59). Catalysed by glyceraldehyde-3-phosphate dehydrogenase (NAD(P)+) (phosphorylating): Metbo_1751, Metbo_2379. Alternatively: D-Glyceraldehyde 3-phosphate + Orthophosphate + NADP+ <=> 3-Phospho-D-glyceroyl phosphate + NADPH + H+ (R01063, EC 1.2.1.59). Catalysed by glyceraldehyde-3-phosphate dehydrogenase (NAD(P)+) (phosphorylating): Metbo_1751, Metbo_2379.
Step 7: 3-Phospho-D-glyceroyl phosphate <=> 3-Phospho-D-glycerate. ATP + 3-Phospho-D-glycerate <=> ADP + 3-Phospho-D-glyceroyl phosphate (R01512, EC 2.7.2.3). Catalysed by phosphoglycerate kinase: Metbo_2400.
Step 8: 3-Phospho-D-glycerate <=> 2-Phospho-D-glycerate. 2-Phospho-D-glycerate <=> 3-Phospho-D-glycerate (R01518, EC 5.4.2.12). Catalysed by 2,3-bisphosphoglycerate-independent phosphoglycerate mutase: Metbo_1172, Metbo_2291.
Step 9: 2-Phospho-D-glycerate <=> Phosphoenolpyruvate. 2-Phospho-D-glycerate <=> Phosphoenolpyruvate + H2O (R00658, EC 4.2.1.11). Catalysed by enolase 1/2/3: Metbo_0814.
Step 10: Phosphoenolpyruvate => Pyruvate. Reaction R00200. No gene is listed for this step.

[Reaction sequence 9 (genes listed for only part of it)]
Step 1: 3-Phospho-D-glycerate => 3-Phosphonooxypyruvate. 3-Phospho-D-glycerate + NAD+ <=> 3-Phosphonooxypyruvate + NADH + H+ (R01513, EC 1.1.1.95). Catalysed by D-3-phosphoglycerate dehydrogenase / 2-oxoglutarate reductase: Metbo_0422.
Step 2: 3-Phosphonooxypyruvate => O-Phospho-L-serine. Reaction R04173. No gene is listed for this step.
Step 3: O-Phospho-L-serine => L-Serine. O-Phospho-L-serine + H2O <=> L-Serine + Orthophosphate (R00582, EC 3.1.3.3). Catalysed by phosphoserine phosphatase: Metbo_2075.

[Further reactions]
  Acetoacetyl-CoA <=> Acetyl-CoA. 2 Acetyl-CoA <=> CoA + Acetoacetyl-CoA (R00238, EC 2.3.1.9). Catalysed by acetyl-CoA C-acetyltransferase: Metbo_1377.
  D-Fructose 1,6-bisphosphate => D-Fructose 6-phosphate. D-Fructose 1,6-bisphosphate + H2O <=> D-Fructose 6-phosphate + Orthophosphate (R00762, EC 3.1.3.11). Catalysed by fructose 1,6-bisphosphate aldolase/phosphatase: Metbo_0582.
  Glycine => L-Serine. 5,10-Methylenetetrahydrofolate + Glycine + H2O <=> Tetrahydrofolate + L-Serine (R00945, EC 2.1.2.1). Catalysed by glycine hydroxymethyltransferase: Metbo_0162, Metbo_1243.
  Glycine => Ammonia. Glycine + Tetrahydrofolate + NAD+ <=> 5,10-Methylenetetrahydrofolate + Ammonia + CO2 + NADH + H+ (R01221, EC 1.4.1.27). Catalysed by dihydrolipoyl dehydrogenase: Metbo_2051.
  CO2 => Formate. Formate + NADP+ <=> CO2 + NADPH + H+ (R00134, EC 1.17.1.10). Catalysed by formate dehydrogenase (NADP+) alpha subunit: Metbo_2515.
  5-Methyltetrahydrofolate + CO => Acetyl-CoA + Tetrahydrofolate. Tetrahydrofolate + Acetyl-CoA <=> 5-Methyltetrahydrofolate + CoA + CO (R10243, EC 2.1.1.258, 2.3.1.169). Catalysed by acetyl-CoA decarbonylase/synthase, CODH/ACS complex subunit delta: Metbo_0466; acetyl-CoA decarbonylase/synthase, CODH/ACS complex subunit gamma: Metbo_0467.
  Dihydrolipoylprotein => Lipoylprotein. Dihydrolipoylprotein + NAD+ <=> Lipoylprotein + NADH + H+ (R03815, EC 1.8.1.4). Catalysed by dihydrolipoyl dehydrogenase: Metbo_2051.
  Methanol => 2-(Methylthio)ethanesulfonate. Methanol + Coenzyme M <=> 2-(Methylthio)ethanesulfonate + H2O (R09098, EC 2.1.1.246, 2.1.1.90). Catalysed by methanol---5-hydroxybenzimidazolylcobamide Co-methyltransferase: Metbo_1023; [methyl-Co(III) methanol/glycine betaine-specific corrinoid protein]:coenzyme M methyltransferase: Metbo_1025; methanol corrinoid protein: Metbo_1022.
  D-Ribose 5-phosphate <=> 5-Phospho-alpha-D-ribose 1-diphosphate. ATP + D-Ribose 5-phosphate <=> AMP + 5-Phospho-alpha-D-ribose 1-diphosphate (R01049, EC 2.7.6.1). Catalysed by ribose-phosphate pyrophosphokinase: Metbo_2203.
  Pyruvate => Acetyl-CoA. Pyruvate + CoA + NAD+ <=> Acetyl-CoA + CO2 + NADH + H+ (R00209, EC 1.2.1.104). Catalysed by dihydrolipoyl dehydrogenase: Metbo_2051.
  2-Oxoglutarate => Succinyl-CoA. 2-Oxoglutarate + CoA + NAD+ <=> Succinyl-CoA + CO2 + NADH + H+ (R08549, EC 1.2.1.105). Catalysed by dihydrolipoyl dehydrogenase: Metbo_2051.
  Ammonia => Carbamoyl phosphate. ATP + Ammonia + HCO3- <=> ADP + Carbamoyl phosphate + H2O (R00150, EC 2.7.2.2). Catalysed by carbamate kinase: Metbo_1053.
  Formylmethanofuran => Formate. Formylmethanofuran + H2O <=> Formate + Methanofuran (R08060, EC 1.2.7.12). Catalysed by formylmethanofuran dehydrogenase subunit A: Metbo_2509; formylmethanofuran dehydrogenase subunit B: Metbo_2510; formylmethanofuran dehydrogenase subunit C: Metbo_2508; formylmethanofuran dehydrogenase subunit D: Metbo_2511; 4Fe-4S ferredoxin: Metbo_2514; 4Fe-4S ferredoxin: Metbo_2502, Metbo_2513; 4Fe-4S ferredoxin: Metbo_2512; formylmethanofuran dehydrogenase subunit E: Metbo_2052, Metbo_2505.
  Links Coenzyme M + 5-Methyl-H4SPT and 2-(Methylthio)ethanesulfonate + Tetrahydrosarcinapterin. 5-Methyl-H4SPT + Coenzyme M + 2 Sodium cation(side 1) <=> Tetrahydrosarcinapterin + 2-(Methylthio)ethanesulfonate + 2 Sodium cation(side 2) (R12291, EC 7.2.1.4). Catalysed by tetrahydromethanopterin S-methyltransferase subunit A: Metbo_0358; tetrahydromethanopterin S-methyltransferase subunit B: Metbo_0357; tetrahydromethanopterin S-methyltransferase subunit C: Metbo_0356; tetrahydromethanopterin S-methyltransferase subunit D: Metbo_0355; tetrahydromethanopterin S-methyltransferase subunit E: Metbo_0354; tetrahydromethanopterin S-methyltransferase subunit F: Metbo_0359; tetrahydromethanopterin S-methyltransferase subunit G: Metbo_0360; tetrahydromethanopterin S-methyltransferase subunit H: Metbo_0361.
  Formaldehyde => 5,10-Methylenetetrahydromethanopterin. 5,6,7,8-Tetrahydromethanopterin + Formaldehyde <=> 5,10-Methylenetetrahydromethanopterin + H2O (R08058, EC 4.2.1.147). Catalysed by bifunctional enzyme Fae/Hps: Metbo_0071.

Name of this pathway: Carbon metabolism - Methanobacterium lacus
KEGG pathway mel01200
Class: Pathway map

[Modules complete in this genome]
  Cysteine biosynthesis, serine => cysteine (M00021)
  Methanogenesis, methanol => methane (M00356)
  Methanogenesis, acetate => methane (M00357)
  PRPP biosynthesis, ribose-5P => PRPP (M00005)
  Incomplete reductive citrate cycle, acetyl-CoA => oxoglutarate (M00620)
  Acetyl-CoA pathway, CO2 => acetyl-CoA (M00422)
  Methanogenesis, CO2 => methane (M00567)
  Pentose phosphate pathway, archaea, fructose-6P => ribose-5P (M00580)
  Pyruvate oxidation, pyruvate => acetyl-CoA (M00307)
